Organism: Mus musculus
Category: Metabolic
Propagated by homology from PW023339

## Description
A triglyceride (TG, triacylglycerol, TAG, or triacylglyceride) is an ester derived from glycerol and three fatty acids. Triglycerides are the main constituents of body fat in humans and other animals, as well as vegetable fat. They are also present in the blood to enable the bidirectional transference of adipose fat and blood glucose from the liver, and are a major component of human skin oils. (Wikipedia) De novo biosynthesis of triglycerides is also known as the phosphatidic acid pathway, and it is mainly associated with the liver and adipose tissue. All membrane-localized enzymes are coloured dark green in the image. First, dihydroxyacetone phosphate (or glycerone phosphate) from glycolysis is used by the cytosolic enzyme glycerol-3-phosphate dehydrogenase [NAD(+)] to synthesize sn-glycerol 3-phosphate. Second, the mitochondrial outer membrane enzyme glycerol-3-phosphate acyltransferase esterifies an acyl-group to the sn-1 position of sn-glycerol 3-phosphate to form 1-acyl-sn-glycerol 3-phosphate (lysophosphatidic acid or LPA). The next three steps are localized to the endoplasmic reticulum membrane. The enzyme 1-acyl-sn-glycerol-3-phosphate acyltransferase converts LPA into phosphatidic acid (1,2-diacyl-sn-glycerol 3-phosphate) by esterifying an acyl-group to the sn-2 position of the glycerol backbone. Next, magnesium-dependent phosphatidate phosphatase catalyzes the conversion of phosphatidic acid into diacylglycerol. Last, the enzyme diacylglycerol O-acyltransferase synthesizes triacylglycerol from diacylglycerol and a fatty acyl-CoA.

## Proteins
Glycerol-3-phosphate dehydrogenase [NAD(+)], cytoplasmic (Gpd1, P13707); Glycerol-3-phosphate dehydrogenase [NAD(+)], cytoplasmic (Gpd1, Q5DTS5); Glycerol-3-phosphate acyltransferase; 1-acyl-sn-glycerol-3-phosphate acyltransferase

## Genes in the diagram
Gpam, Agpat1, Lpin1, Dgat1

## Metabolites
Coenzyme A; DG(18:1(9Z)/18:3(9Z,12Z,15Z)/0:0); Dihydroxyacetone phosphate; Glycerol 3-phosphate; Hydrogen Ion; LysoPA(18:1(9Z)/0:0); NAD; NADH; Oleoyl-CoA; PA(18:1(9Z)/18:3(9Z,12Z,15Z)); Phosphate; TG(18:1(9Z)/18:3(9Z,12Z,15Z)/18:1(9Z)); Water; α-Linolenoyl-CoA

## Reactions among these elements
1. Dihydroxyacetone phosphate + NADH => Glycerol 3-phosphate + NAD; catalysed by Glycerol-3-phosphate dehydrogenase [NAD(+)], cytoplasmic (Gpd1)
2. Oleoyl-CoA + Glycerol 3-phosphate => Coenzyme A + LysoPA(18:1(9Z)/0:0); catalysed by Glycerol-3-phosphate acyltransferase (Gpam), glycerol-3-phosphate acyltransferase
3. LysoPA(18:1(9Z)/0:0) + α-Linolenoyl-CoA => Coenzyme A + PA(18:1(9Z)/18:3(9Z,12Z,15Z)); catalysed by 1-Acyl-sn-glycerol-3-phosphate acyltransferase (Agpat2)
4. PA(18:1(9Z)/18:3(9Z,12Z,15Z)) + Water => DG(18:1(9Z)/18:3(9Z,12Z,15Z)/0:0) + Phosphate; catalysed by Phosphatidate phosphatase (Lpin1)
5. DG(18:1(9Z)/18:3(9Z,12Z,15Z)/0:0) + Oleoyl-CoA => TG(18:1(9Z)/18:3(9Z,12Z,15Z)/18:1(9Z)) + Coenzyme A; catalysed by Diacylglycerol O-acyltransferase

Pathway: De Novo Triacylglycerol Biosynthesis TG(18:1(9Z)/18:3(9Z,12Z,15Z)/18:1(9Z)) (PW137701)